# Biosynthesis of various antibiotics - Burkholderia sp. CCGE1001
KEGG pathway bug00998
Organism: Burkholderia sp. CCGE1001 (Prokaryotes > Bacteria > Betaproteobacteria > Burkholderia)
Derived from the reference map by orthology, which does not show that the pathway is active here.
Class: Metabolism > Biosynthesis of other secondary metabolites

## Reactions
  Anthraniloyl-CoA => 2-Methylquinolin-4-ol. Anthraniloyl-CoA + 2 Malonyl-CoA <=> 2-Methylquinolin-4-ol + 3 CO2 + 3 CoA (R12049, EC 2.3.1.-). Catalysed by acyl carrier protein: BC1001_2546, BC1001_2690, BC1001_2691.
  Phosphoenolpyruvate <=> 3-Phosphonopyruvate (R00661, EC 5.4.2.9). Catalysed by phosphoenolpyruvate phosphomutase: BC1001_5203.
  3-Phosphonopyruvate => Phosphonoacetaldehyde. 3-Phosphonopyruvate <=> Phosphonoacetaldehyde + CO2 (R04053, EC 4.1.1.82). Catalysed by phosphonopyruvate decarboxylase: BC1001_5204.
